# Metabolic pathways - Methanospirillum purgamenti (part 1 of 4)
KEGG pathway mrtj01100
Organism: Methanospirillum purgamenti (Prokaryotes > Archaea > Methanobacteriota > Methanospirillum)
The steps and any description are KEGG's general ones. This genome's genes are matched to them by orthology.
Class: Pathway map

2-Oxocarboxylic acid chain extension, 2-oxoglutarate => 2-oxoadipate => 2-oxopimelate => 2-oxosuberate (module M00608, complete in this genome)
Step 1: 2-Oxoglutarate + Acetyl-CoA <=> (R)-2-Hydroxybutane-1,2,4-tricarboxylate. Acetyl-CoA + H2O + 2-Oxoglutarate <=> (R)-2-Hydroxybutane-1,2,4-tricarboxylate + CoA (R00271, EC 2.3.3.14). Catalysed by methanogen homocitrate synthase: KHC33_05405.
Step 2: (R)-2-Hydroxybutane-1,2,4-tricarboxylate <=> (Z)-But-1-ene-1,2,4-tricarboxylate. (R)-2-Hydroxybutane-1,2,4-tricarboxylate <=> (Z)-But-1-ene-1,2,4-tricarboxylate + H2O (R03444, EC 4.2.1.114). Catalysed by methanogen homoaconitase large subunit: KHC33_05410; methanogen homoaconitase small subunit: KHC33_05415.
Step 3: (Z)-But-1-ene-1,2,4-tricarboxylate <=> Homoisocitrate. Homoisocitrate <=> (Z)-But-1-ene-1,2,4-tricarboxylate + H2O (R04371, EC 4.2.1.114). Catalysed by methanogen homoaconitase large subunit: KHC33_05410; methanogen homoaconitase small subunit: KHC33_05415.
- Alternative to steps 2-3: (R)-2-Hydroxybutane-1,2,4-tricarboxylate <=> Homoisocitrate (R09720, EC 4.2.1.114). Catalysed by methanogen homoaconitase large subunit: KHC33_05410; methanogen homoaconitase small subunit: KHC33_05415.
Step 4: Homoisocitrate <=> 2-Oxoadipate. Homoisocitrate + NAD+ <=> 2-Oxoadipate + CO2 + NADH + H+ (R01934, EC 1.1.1.87). Catalysed by methanogen homoisocitrate dehydrogenase: KHC33_05425.
Step 5: 2-Oxoadipate + Acetyl-CoA <=> (R)-(Homo)2-citrate. 2-Oxoadipate + Acetyl-CoA + H2O <=> (R)-(Homo)2-citrate + CoA (R08331, EC 2.3.3.-). Catalysed by methanogen homocitrate synthase: KHC33_05405.
Step 6: (R)-(Homo)2-citrate <=> cis-(Homo)2-aconitate. (R)-(Homo)2-citrate <=> cis-(Homo)2-aconitate + H2O (R10392, EC 4.2.1.114). Catalysed by methanogen homoaconitase large subunit: KHC33_05410; methanogen homoaconitase small subunit: KHC33_05415.
Step 7: cis-(Homo)2-aconitate <=> (-)-threo-Iso(homo)2-citrate. cis-(Homo)2-aconitate + H2O <=> (-)-threo-Iso(homo)2-citrate (R10393, EC 4.2.1.114). Catalysed by methanogen homoaconitase large subunit: KHC33_05410; methanogen homoaconitase small subunit: KHC33_05415.
- Alternative to steps 6-7: (R)-(Homo)2-citrate <=> (-)-threo-Iso(homo)2-citrate (R10391, EC 4.2.1.114). Catalysed by methanogen homoaconitase large subunit: KHC33_05410; methanogen homoaconitase small subunit: KHC33_05415.
Step 8: (-)-threo-Iso(homo)2-citrate <=> 2-Oxopimelate. (-)-threo-Iso(homo)2-citrate + NAD+ <=> 2-Oxopimelate + CO2 + NADH + H+ (R08214, EC 1.1.1.-). Catalysed by methanogen homoisocitrate dehydrogenase: KHC33_05425.
Step 9: 2-Oxopimelate + Acetyl-CoA <=> (R)-(Homo)3-citrate. 2-Oxopimelate + Acetyl-CoA + H2O <=> (R)-(Homo)3-citrate + CoA (R08332, EC 2.3.3.-). Catalysed by methanogen homocitrate synthase: KHC33_05405.
Step 10: (R)-(Homo)3-citrate <=> cis-(Homo)3-aconitate. (R)-(Homo)3-citrate <=> cis-(Homo)3-aconitate + H2O (R10395, EC 4.2.1.114). Catalysed by methanogen homoaconitase large subunit: KHC33_05410; methanogen homoaconitase small subunit: KHC33_05415.
Step 11: cis-(Homo)3-aconitate <=> (-)-threo-Iso(homo)3-citrate. cis-(Homo)3-aconitate + H2O <=> (-)-threo-Iso(homo)3-citrate (R10396, EC 4.2.1.114). Catalysed by methanogen homoaconitase large subunit: KHC33_05410; methanogen homoaconitase small subunit: KHC33_05415.
- Alternative to steps 10-11: (R)-(Homo)3-citrate <=> (-)-threo-Iso(homo)3-citrate (R10394, EC 4.2.1.114). Catalysed by methanogen homoaconitase large subunit: KHC33_05410; methanogen homoaconitase small subunit: KHC33_05415.
Step 12: (-)-threo-Iso(homo)3-citrate <=> 2-Oxosuberate. (-)-threo-Iso(homo)3-citrate + NAD+ <=> 2-Oxosuberate + CO2 + NADH + H+ (R08215, EC 1.1.1.-). Catalysed by methanogen homoisocitrate dehydrogenase: KHC33_05425.

Valine/isoleucine biosynthesis, pyruvate => valine / 2-oxobutanoate => isoleucine (module M00019, complete in this genome)
Step 1: Pyruvate <=> (S)-2-Acetolactate. (S)-2-Acetolactate + CO2 <=> 2 Pyruvate (R00226, EC 2.2.1.6). Catalysed by acetolactate synthase I/II/III large subunit: ilvB (KHC33_06620); acetolactate synthase I/III small subunit: ilvN (KHC33_06615).
Step 2: (S)-2-Acetolactate <=> 3-Hydroxy-3-methyl-2-oxobutanoic acid (R05071, EC 1.1.1.86). Catalysed by ketol-acid reductoisomerase: ilvC (KHC33_06635).
Step 3: 3-Hydroxy-3-methyl-2-oxobutanoic acid => (R)-2,3-Dihydroxy-3-methylbutanoate. (R)-2,3-Dihydroxy-3-methylbutanoate + NADP+ <=> 3-Hydroxy-3-methyl-2-oxobutanoic acid + NADPH + H+ (R04440, EC 1.1.1.86). Catalysed by ketol-acid reductoisomerase: ilvC.
- Alternative to steps 2-3: (S)-2-Acetolactate => (R)-2,3-Dihydroxy-3-methylbutanoate. (R)-2,3-Dihydroxy-3-methylbutanoate + NADP+ <=> (S)-2-Acetolactate + NADPH + H+ (R04439, EC 1.1.1.86). Catalysed by ketol-acid reductoisomerase: ilvC.
Step 4: (R)-2,3-Dihydroxy-3-methylbutanoate <=> 3-Methyl-2-oxobutanoic acid. (R)-2,3-Dihydroxy-3-methylbutanoate <=> 3-Methyl-2-oxobutanoic acid + H2O (R04441, EC 4.2.1.9). Catalysed by dihydroxy-acid dehydratase: ilvD (KHC33_13520).
Step 5: 3-Methyl-2-oxobutanoic acid <=> L-Valine. L-Valine + 2-Oxoglutarate <=> 3-Methyl-2-oxobutanoic acid + L-Glutamate (R01214, EC 2.6.1.42). Catalysed by branched-chain amino acid aminotransferase: ilvE (KHC33_10010).
Step 6: New starting compound: 2-Oxobutanoate <=> (S)-2-Aceto-2-hydroxybutanoate. Pyruvate + 2-Oxobutanoate <=> (S)-2-Aceto-2-hydroxybutanoate + CO2 (R08648, EC 2.2.1.6). Catalysed by acetolactate synthase I/II/III large subunit: ilvB; acetolactate synthase I/III small subunit: ilvN.
Step 7: (S)-2-Aceto-2-hydroxybutanoate <=> (R)-3-Hydroxy-3-methyl-2-oxopentanoate (R05069, EC 1.1.1.86). Catalysed by ketol-acid reductoisomerase: ilvC.
Step 8: (R)-3-Hydroxy-3-methyl-2-oxopentanoate => (R)-2,3-Dihydroxy-3-methylpentanoate. (R)-2,3-Dihydroxy-3-methylpentanoate + NADP+ <=> (R)-3-Hydroxy-3-methyl-2-oxopentanoate + NADPH + H+ (R05068, EC 1.1.1.86). Catalysed by ketol-acid reductoisomerase: ilvC.
Step 9: (R)-2,3-Dihydroxy-3-methylpentanoate <=> (S)-3-Methyl-2-oxopentanoic acid. (R)-2,3-Dihydroxy-3-methylpentanoate <=> (S)-3-Methyl-2-oxopentanoic acid + H2O (R05070, EC 4.2.1.9). Catalysed by dihydroxy-acid dehydratase: ilvD.
Step 10: (S)-3-Methyl-2-oxopentanoic acid <=> L-Isoleucine. L-Isoleucine + 2-Oxoglutarate <=> (S)-3-Methyl-2-oxopentanoic acid + L-Glutamate (R02199, EC 2.6.1.42). Catalysed by branched-chain amino acid aminotransferase: ilvE.

Glycolysis (Embden-Meyerhof pathway), glucose => pyruvate (module M00001, complete in this genome)
Step 1: alpha-D-Glucose <=> alpha-D-Glucose 6-phosphate. ATP + alpha-D-Glucose <=> ADP + alpha-D-Glucose 6-phosphate (R01786, EC 2.7.1.2). Catalysed by glucokinase: KHC33_02930.
Step 2: alpha-D-Glucose 6-phosphate <=> D-Fructose 6-phosphate (R13199, EC 5.3.1.9). Catalysed by glucose-6-phosphate isomerase, archaeal: KHC33_03620.
Step 3: D-Fructose 6-phosphate <=> D-Fructose 1,6-bisphosphate. ATP + D-Fructose 6-phosphate <=> ADP + D-Fructose 1,6-bisphosphate (R00756, EC 2.7.1.11). Catalysed by 6-phosphofructokinase 1: pfkA (KHC33_11615); ATP-dependent phosphofructokinase / diphosphate-dependent phosphofructokinase: KHC33_07450.
Step 4: D-Fructose 1,6-bisphosphate <=> Glycerone phosphate + D-Glyceraldehyde 3-phosphate (R01068, EC 4.1.2.13). Catalysed by fructose-bisphosphate aldolase / 6-deoxy-5-ketofructose 1-phosphate synthase: KHC33_07445; fructose-bisphosphate aldolase / 2-amino-3,7-dideoxy-D-threo-hept-6-ulosonate synthase: KHC33_11765, KHC33_11770.
Step 5: Glycerone phosphate <=> D-Glyceraldehyde 3-phosphate. D-Glyceraldehyde 3-phosphate <=> Glycerone phosphate (R01015, EC 5.3.1.1). Catalysed by triosephosphate isomerase (TIM): tpiA (KHC33_11810).
Step 6: D-Glyceraldehyde 3-phosphate <=> 3-Phospho-D-glyceroyl phosphate. D-Glyceraldehyde 3-phosphate + Orthophosphate + NAD+ <=> 3-Phospho-D-glyceroyl phosphate + NADH + H+ (R01061, EC 1.2.1.59). Catalysed by glyceraldehyde-3-phosphate dehydrogenase (NAD(P)+) (phosphorylating): KHC33_16945. Alternatively: D-Glyceraldehyde 3-phosphate + Orthophosphate + NADP+ <=> 3-Phospho-D-glyceroyl phosphate + NADPH + H+ (R01063, EC 1.2.1.59). Catalysed by glyceraldehyde-3-phosphate dehydrogenase (NAD(P)+) (phosphorylating): KHC33_16945.
Step 7: 3-Phospho-D-glyceroyl phosphate <=> 3-Phospho-D-glycerate. ATP + 3-Phospho-D-glycerate <=> ADP + 3-Phospho-D-glyceroyl phosphate (R01512, EC 2.7.2.3). Catalysed by phosphoglycerate kinase: KHC33_08095.
Step 8: 3-Phospho-D-glycerate <=> 2-Phospho-D-glycerate. 2-Phospho-D-glycerate <=> 3-Phospho-D-glycerate (R01518, EC 5.4.2.11, 5.4.2.12). Catalysed by 2,3-bisphosphoglycerate-dependent phosphoglycerate mutase: gpmA (KHC33_16315); 2,3-bisphosphoglycerate-independent phosphoglycerate mutase: KHC33_12335.
Step 9: 2-Phospho-D-glycerate <=> Phosphoenolpyruvate. 2-Phospho-D-glycerate <=> Phosphoenolpyruvate + H2O (R00658, EC 4.2.1.11). Catalysed by enolase 1/2/3: eno (KHC33_02485), eno (KHC33_11860).
Step 10: Phosphoenolpyruvate <=> Pyruvate. ATP + Pyruvate <=> ADP + Phosphoenolpyruvate (R00200, EC 2.7.1.40). Catalysed by pyruvate kinase: pyk (KHC33_12245).

Methanogenesis, CO2 => methane (module M00567, complete in this genome)
Step 1: CO2 <=> Formylmethanofuran. Formylmethanofuran + 2 Oxidized ferredoxin + H2O <=> Methanofuran + 2 Reduced ferredoxin + CO2 + 2 H+ (R03015, EC 1.2.7.12). Catalysed by formylmethanofuran dehydrogenase subunit A: KHC33_05100, KHC33_05180, KHC33_14510, KHC33_15030; formylmethanofuran dehydrogenase subunit B: KHC33_05105, KHC33_05175, KHC33_05205, KHC33_14505, KHC33_15025; formylmethanofuran dehydrogenase subunit C: KHC33_05095, KHC33_05185, KHC33_14515, KHC33_15035; formylmethanofuran dehydrogenase subunit D: KHC33_05110, KHC33_05170, KHC33_05200, KHC33_14500, KHC33_15020; 4Fe-4S ferredoxin: KHC33_05230; 4Fe-4S ferredoxin: KHC33_05235; formylmethanofuran dehydrogenase subunit E: KHC33_13165, KHC33_14495, KHC33_14890.
Step 2: Formylmethanofuran <=> 5-Formyl-5,6,7,8-tetrahydromethanopterin. Formylmethanofuran + 5,6,7,8-Tetrahydromethanopterin <=> Methanofuran + 5-Formyl-5,6,7,8-tetrahydromethanopterin (R03390, EC 2.3.1.101). Catalysed by formylmethanofuran--tetrahydromethanopterin N-formyltransferase: fhcD (KHC33_05365).
Step 3: 5-Formyl-5,6,7,8-tetrahydromethanopterin <=> 5,10-Methenyltetrahydromethanopterin. 5,10-Methenyltetrahydromethanopterin + H2O <=> 5-Formyl-5,6,7,8-tetrahydromethanopterin + H+ (R03464, EC 3.5.4.27). Catalysed by methenyltetrahydromethanopterin cyclohydrolase: mch (KHC33_12350), mch (KHC33_16595).
Step 4: 5,10-Methenyltetrahydromethanopterin <=> 5,10-Methylenetetrahydromethanopterin. 5,10-Methylenetetrahydromethanopterin + Coenzyme F420 + H+ <=> 5,10-Methenyltetrahydromethanopterin + Reduced coenzyme F420 (R04456, EC 1.5.98.1). Catalysed by methylenetetrahydromethanopterin dehydrogenase: KHC33_15685.
Step 5: 5,10-Methylenetetrahydromethanopterin <=> 5-Methyl-5,6,7,8-tetrahydromethanopterin. 5,10-Methylenetetrahydromethanopterin + Reduced coenzyme F420 <=> 5-Methyl-5,6,7,8-tetrahydromethanopterin + Coenzyme F420 (R04464, EC 1.5.98.2). Catalysed by 5,10-methylenetetrahydromethanopterin reductase: KHC33_15695.
Step 6: 5-Methyl-5,6,7,8-tetrahydromethanopterin + Coenzyme M => 2-(Methylthio)ethanesulfonate. 5-Methyl-5,6,7,8-tetrahydromethanopterin + Coenzyme M + 2 Sodium cation(side 1) <=> 5,6,7,8-Tetrahydromethanopterin + 2-(Methylthio)ethanesulfonate + 2 Sodium cation(side 2) (R04347, EC 7.2.1.4). Catalysed by tetrahydromethanopterin S-methyltransferase subunit A: mtrA (KHC33_15220), mtrA (KHC33_15230); tetrahydromethanopterin S-methyltransferase subunit B: mtrB (KHC33_15215); tetrahydromethanopterin S-methyltransferase subunit C: mtrC (KHC33_15210); tetrahydromethanopterin S-methyltransferase subunit D: mtrD (KHC33_15205); tetrahydromethanopterin S-methyltransferase subunit E: mtrE (KHC33_15200); tetrahydromethanopterin S-methyltransferase subunit F: KHC33_15225; tetrahydromethanopterin S-methyltransferase subunit H: KHC33_15235.
Step 7: 2-(Methylthio)ethanesulfonate + Coenzyme B <=> Methane + Coenzyme M 7-mercaptoheptanoylthreonine-phosphate heterodisulfide. Coenzyme B + 2-(Methylthio)ethanesulfonate <=> Coenzyme M 7-mercaptoheptanoylthreonine-phosphate heterodisulfide + Methane (R04541, EC 2.8.4.1). Catalysed by methyl-coenzyme M reductase alpha subunit: mcrA (KHC33_15130); methyl-coenzyme M reductase beta subunit: mcrB (KHC33_15110); methyl-coenzyme M reductase gamma subunit: mcrG (KHC33_15125).
Step 8: Coenzyme M 7-mercaptoheptanoylthreonine-phosphate heterodisulfide <=> Coenzyme B + Coenzyme M. Coenzyme B + Coenzyme M + 2 Oxidized ferredoxin <=> Coenzyme M 7-mercaptoheptanoylthreonine-phosphate heterodisulfide + 2 Reduced ferredoxin + 2 H+ (R11931, EC 1.8.7.3). Catalysed by heterodisulfide reductase subunit A2: KHC33_05215, KHC33_10335; heterodisulfide reductase subunit B2: hdrB (KHC33_05220); heterodisulfide reductase subunit C2: hdrC (KHC33_05225). Alternatively: Coenzyme B + Coenzyme M + 2 Coenzyme F420 + 2 Reduced ferredoxin + 2 H+ <=> Coenzyme M 7-mercaptoheptanoylthreonine-phosphate heterodisulfide + 2 Reduced coenzyme F420 + 2 Oxidized ferredoxin (R11928, EC 1.8.98.4). Catalysed by heterodisulfide reductase subunit A2: KHC33_05215, KHC33_10335; heterodisulfide reductase subunit B2: hdrB; heterodisulfide reductase subunit C2: hdrC. Alternatively: Coenzyme B + Coenzyme M + 2 Reduced ferredoxin + 2 H+ <=> Coenzyme M 7-mercaptoheptanoylthreonine-phosphate heterodisulfide + 2 Oxidized ferredoxin + 2 Hydrogen (R11943, EC 1.8.98.5). Catalysed by heterodisulfide reductase subunit A2: KHC33_05215, KHC33_10335; heterodisulfide reductase subunit B2: hdrB; heterodisulfide reductase subunit C2: hdrC; F420-non-reducing hydrogenase iron-sulfur subunit: KHC33_05210. Alternatively: Coenzyme B + Coenzyme M + 2 Reduced ferredoxin + 2 CO2 + 2 H+ <=> Coenzyme M 7-mercaptoheptanoylthreonine-phosphate heterodisulfide + 2 Oxidized ferredoxin + 2 Formate (R11944, EC 1.8.98.6). Catalysed by formate dehydrogenase (coenzyme F420) beta subunit: KHC33_00535, KHC33_05245, KHC33_05335, KHC33_10635, KHC33_14315, KHC33_14325; heterodisulfide reductase subunit A2: KHC33_05215, KHC33_10335; heterodisulfide reductase subunit B2: hdrB; heterodisulfide reductase subunit C2: hdrC; F420-non-reducing hydrogenase iron-sulfur subunit: KHC33_05210; formate dehydrogenase (coenzyme F420) alpha subunit: fdhF (KHC33_00530), fdhF (KHC33_05240), fdhF (KHC33_05340), fdhF (KHC33_10640), fdhF (KHC33_14310), fdhF (KHC33_14320).

Lysine biosynthesis, DAP aminotransferase pathway, aspartate => lysine (module M00527, complete in this genome)
Step 1: L-Aspartate <=> 4-Phospho-L-aspartate. ATP + L-Aspartate <=> ADP + 4-Phospho-L-aspartate (R00480, EC 2.7.2.4). Catalysed by aspartate kinase: KHC33_01630.
Step 2: 4-Phospho-L-aspartate <=> L-Aspartate 4-semialdehyde. L-Aspartate 4-semialdehyde + Orthophosphate + NADP+ <=> 4-Phospho-L-aspartate + NADPH + H+ (R02291, EC 1.2.1.11). Catalysed by aspartate-semialdehyde dehydrogenase: asd (KHC33_07305).
Step 3: L-Aspartate 4-semialdehyde <=> (2S,4S)-4-Hydroxy-2,3,4,5-tetrahydrodipicolinate. L-Aspartate 4-semialdehyde + Pyruvate <=> (2S,4S)-4-Hydroxy-2,3,4,5-tetrahydrodipicolinate + H2O (R10147, EC 4.3.3.7). Catalysed by 4-hydroxy-tetrahydrodipicolinate synthase: dapA (KHC33_07320).
Step 4: (2S,4S)-4-Hydroxy-2,3,4,5-tetrahydrodipicolinate <=> 2,3,4,5-Tetrahydrodipicolinate. 2,3,4,5-Tetrahydrodipicolinate + NAD+ + H2O <=> (2S,4S)-4-Hydroxy-2,3,4,5-tetrahydrodipicolinate + NADH + H+ (R04198, EC 1.17.1.8). Catalysed by 4-hydroxy-tetrahydrodipicolinate reductase: dapB (KHC33_07315). Alternatively: 2,3,4,5-Tetrahydrodipicolinate + NADP+ + H2O <=> (2S,4S)-4-Hydroxy-2,3,4,5-tetrahydrodipicolinate + NADPH + H+ (R04199, EC 1.17.1.8). Catalysed by 4-hydroxy-tetrahydrodipicolinate reductase: dapB.
Step 5: 2,3,4,5-Tetrahydrodipicolinate <=> LL-2,6-Diaminoheptanedioate. LL-2,6-Diaminoheptanedioate + 2-Oxoglutarate <=> 2,3,4,5-Tetrahydrodipicolinate + L-Glutamate + H2O (R07613, EC 2.6.1.83). Catalysed by LL-diaminopimelate aminotransferase: KHC33_02195.
Step 6: LL-2,6-Diaminoheptanedioate <=> meso-2,6-Diaminoheptanedioate (R02735, EC 5.1.1.7). Catalysed by diaminopimelate epimerase: dapF (KHC33_16275).
Step 7: meso-2,6-Diaminoheptanedioate <=> L-Lysine. meso-2,6-Diaminoheptanedioate <=> L-Lysine + CO2 (R00451, EC 4.1.1.20). Catalysed by diaminopimelate decarboxylase: lysA (KHC33_02200).

Methanogenesis, acetate => methane (module M00357, complete in this genome)
Step 1: Acetate <=> Acetyl phosphate. Reaction R00315. No gene is listed for this step.
Step 2: Acetyl phosphate <=> Acetyl-CoA. Reaction R00230. No gene is listed for this step.
- Alternative to steps 1-2: Acetate <=> Acetyl-CoA. ATP + Acetate + CoA <=> AMP + Diphosphate + Acetyl-CoA (R00235, EC 6.2.1.1). Catalysed by acetyl-CoA synthetase: acs (KHC33_05830), acs (KHC33_08670), KHC33_10510, acs (KHC33_12530), KHC33_16565.
Step 3: Acetyl-CoA <=> 5-Methyl-5,6,7,8-tetrahydromethanopterin. Acetyl-CoA + 5,6,7,8-Tetrahydromethanopterin <=> CoA + 5-Methyl-5,6,7,8-tetrahydromethanopterin + CO (R09096). Catalysed by acetyl-CoA decarbonylase/synthase, CODH/ACS complex subunit beta: cdhC (KHC33_09840); acetyl-CoA decarbonylase/synthase, CODH/ACS complex subunit delta: cdhD (KHC33_09845); acetyl-CoA decarbonylase/synthase, CODH/ACS complex subunit gamma: KHC33_09850.
Step 4: 5-Methyl-5,6,7,8-tetrahydromethanopterin + Coenzyme M => 2-(Methylthio)ethanesulfonate. Reaction R04347 (mtrA, mtrB, mtrC, mtrD, mtrE, KHC33_15225, KHC33_15235), as in step 6 of module M00567.
Step 5: 2-(Methylthio)ethanesulfonate + Coenzyme B <=> Methane + Coenzyme M 7-mercaptoheptanoylthreonine-phosphate heterodisulfide. Reaction R04541 (mcrA, mcrB, mcrG), as in step 7 of module M00567.
Step 6: Coenzyme M 7-mercaptoheptanoylthreonine-phosphate heterodisulfide <=> Coenzyme B + Coenzyme M. Reaction R11931 (KHC33_05215, KHC33_10335, hdrB, hdrC), as in step 8 of module M00567. Alternatively: Reaction R11928 (KHC33_05215, KHC33_10335, hdrB, hdrC), as in step 8 of module M00567. Alternatively: Reaction R11943 (KHC33_05215, KHC33_10335, hdrB, hdrC, KHC33_05210), as in step 8 of module M00567. Alternatively: Reaction R11944 (KHC33_00535, KHC33_05245, KHC33_05335, KHC33_10635, KHC33_14315, KHC33_14325, KHC33_05215, KHC33_10335, hdrB, hdrC, KHC33_05210, fdhF), as in step 8 of module M00567.

C5 isoprenoid biosynthesis, mevalonate pathway, archaea (module M00849, complete in this genome)
Step 1: Acetyl-CoA <=> Acetoacetyl-CoA. 2 Acetyl-CoA <=> CoA + Acetoacetyl-CoA (R00238, EC 2.3.1.9). Catalysed by acetyl-CoA C-acetyltransferase: KHC33_13460.
Step 2: Acetoacetyl-CoA + Acetyl-CoA <=> (S)-3-Hydroxy-3-methylglutaryl-CoA. (S)-3-Hydroxy-3-methylglutaryl-CoA + CoA <=> Acetyl-CoA + H2O + Acetoacetyl-CoA (R01978, EC 2.3.3.10). Catalysed by hydroxymethylglutaryl-CoA synthase: KHC33_13455.
Step 3: (S)-3-Hydroxy-3-methylglutaryl-CoA <=> (R)-Mevalonate. (R)-Mevalonate + CoA + 2 NADP+ <=> (S)-3-Hydroxy-3-methylglutaryl-CoA + 2 NADPH + 2 H+ (R02082, EC 1.1.1.34). Catalysed by hydroxymethylglutaryl-CoA reductase (NADPH): hmgA (KHC33_01880).
Step 4: (R)-Mevalonate <=> (R)-5-Phosphomevalonate. ATP + (R)-Mevalonate <=> ADP + (R)-5-Phosphomevalonate (R02245, EC 2.7.1.36). Catalysed by mevalonate kinase: mvk (KHC33_02500).
Step 5: (R)-5-Phosphomevalonate <=> trans-Anhydromevalonate 5-phosphate. (R)-5-Phosphomevalonate <=> trans-Anhydromevalonate 5-phosphate + H2O (R12894, EC 4.2.1.182). Catalysed by phosphomecalonate degydratase small subunit: KHC33_11740; phosphomecalonate degydratase large subunit: KHC33_16800.
Step 6: trans-Anhydromevalonate 5-phosphate <=> Isopentenyl phosphate. trans-Anhydromevalonate 5-phosphate <=> Isopentenyl phosphate + CO2 (R12895, EC 4.1.1.126). Catalysed by flavin prenyltransferase: KHC33_16810; anhydromevalonate phosphate decarboxylase: KHC33_16805.
Step 7: From the product of step 3: (R)-Mevalonate <=> (R)-Mevalonate 3-phosphate. Reaction R10779. No gene is listed for this step.
Step 8: (R)-Mevalonate 3-phosphate <=> (R)-Mevalonate 3,5-bisphosphate. Reaction R10780. No gene is listed for this step.
Step 9: (R)-Mevalonate 3,5-bisphosphate <=> Isopentenyl phosphate. Reaction R10781. No gene is listed for this step.
Step 10: Isopentenyl phosphate <=> Isopentenyl diphosphate. ATP + Isopentenyl phosphate <=> ADP + Isopentenyl diphosphate (R10093, EC 2.7.4.26). Catalysed by isopentenyl phosphate kinase: KHC33_02505.
Step 11: Isopentenyl diphosphate <=> Dimethylallyl diphosphate (R01123, EC 5.3.3.2). Catalysed by isopentenyl-diphosphate Delta-isomerase: fni (KHC33_02510).

Incomplete reductive citrate cycle, acetyl-CoA => oxoglutarate (module M00620, complete in this genome)
Step 1: Acetyl-CoA <=> Pyruvate. 2 Reduced ferredoxin + Acetyl-CoA + CO2 + 2 H+ <=> 2 Oxidized ferredoxin + Pyruvate + CoA (R01196, EC 1.2.7.1, 1.2.7.11). Catalysed by pyruvate ferredoxin oxidoreductase alpha subunit: porA (KHC33_12310), porA (KHC33_16550); pyruvate ferredoxin oxidoreductase beta subunit: KHC33_12305, KHC33_16545; pyruvate ferredoxin oxidoreductase delta subunit: KHC33_12315, KHC33_16560; pyruvate ferredoxin oxidoreductase gamma subunit: KHC33_12320, KHC33_16555; 2-oxoglutarate/2-oxoacid ferredoxin oxidoreductase subunit alpha: KHC33_01930, KHC33_04635; 2-oxoglutarate/2-oxoacid ferredoxin oxidoreductase subunit beta: KHC33_01925, KHC33_04640.
Step 2: Pyruvate <=> Oxaloacetate. ATP + Pyruvate + HCO3- <=> ADP + Orthophosphate + Oxaloacetate (R00344, EC 6.4.1.1). Catalysed by pyruvate carboxylase subunit A: KHC33_00775; pyruvate carboxylase subunit B: KHC33_00780.
Step 3: Oxaloacetate <=> (S)-Malate. (S)-Malate + NAD+ <=> Oxaloacetate + NADH + H+ (R00342, EC 1.1.1.37). Catalysed by malate dehydrogenase: KHC33_08285, KHC33_15880.
Step 4: (S)-Malate <=> Fumarate. (S)-Malate <=> Fumarate + H2O (R01082, EC 4.2.1.2). Catalysed by fumarate hydratase subunit alpha: KHC33_04620; fumarate hydratase subunit beta: KHC33_04625.
Step 5: Fumarate <=> Succinate. Fumarate + Coenzyme M + Coenzyme B <=> Succinate + Coenzyme M 7-mercaptoheptanoylthreonine-phosphate heterodisulfide (R10660, EC 1.3.4.1). Catalysed by fumarate reductase (CoM/CoB) subunit A: KHC33_01635; fumarate reductase (CoM/CoB) subunit B: KHC33_01640.
Step 6: Succinate <=> Succinyl-CoA. ATP + Succinate + CoA <=> ADP + Orthophosphate + Succinyl-CoA (R00405, EC 6.2.1.5). Catalysed by succinyl-CoA synthetase alpha subunit: sucD (KHC33_04655); succinyl-CoA synthetase beta subunit: KHC33_04650.
Step 7: Succinyl-CoA <=> 2-Oxoglutarate. 2 Reduced ferredoxin + Succinyl-CoA + CO2 + 2 H+ <=> 2 Oxidized ferredoxin + 2-Oxoglutarate + CoA (R01197, EC 1.2.7.11, 1.2.7.3). Catalysed by 2-oxoglutarate/2-oxoacid ferredoxin oxidoreductase subunit alpha: KHC33_01930, KHC33_04635; 2-oxoglutarate/2-oxoacid ferredoxin oxidoreductase subunit beta: KHC33_01925, KHC33_04640; 2-oxoglutarate ferredoxin oxidoreductase subunit delta: KHC33_04630; 2-oxoglutarate ferredoxin oxidoreductase subunit gamma: KHC33_04645.

Tryptophan biosynthesis, chorismate => tryptophan (module M00023, complete in this genome)
Step 1: Chorismate <=> Anthranilate. Chorismate + Ammonia <=> Anthranilate + Pyruvate + H2O (R00985, EC 4.1.3.27). Catalysed by anthranilate synthase component I: KHC33_05485; anthranilate synthase component II: KHC33_05480. Alternatively: Chorismate + L-Glutamine <=> Anthranilate + Pyruvate + L-Glutamate (R00986, EC 4.1.3.27). Catalysed by anthranilate synthase component I: KHC33_05485; anthranilate synthase component II: KHC33_05480.
Step 2: Anthranilate <=> N-(5-Phospho-D-ribosyl)anthranilate. N-(5-Phospho-D-ribosyl)anthranilate + Diphosphate <=> Anthranilate + 5-Phospho-alpha-D-ribose 1-diphosphate (R01073, EC 2.4.2.18). Catalysed by anthranilate phosphoribosyltransferase: trpD (KHC33_05475).
Step 3: N-(5-Phospho-D-ribosyl)anthranilate <=> 1-(2-Carboxyphenylamino)-1-deoxy-D-ribulose 5-phosphate (R03509, EC 5.3.1.24). Catalysed by phosphoribosylanthranilate isomerase: KHC33_05465.
Step 4: 1-(2-Carboxyphenylamino)-1-deoxy-D-ribulose 5-phosphate <=> Indoleglycerol phosphate. 1-(2-Carboxyphenylamino)-1-deoxy-D-ribulose 5-phosphate <=> Indoleglycerol phosphate + CO2 + H2O (R03508, EC 4.1.1.48). Catalysed by indole-3-glycerol phosphate synthase: KHC33_05470.
Step 5: Indoleglycerol phosphate <=> L-Tryptophan. L-Serine + Indoleglycerol phosphate <=> L-Tryptophan + D-Glyceraldehyde 3-phosphate + H2O (R02722, EC 4.2.1.20). Catalysed by tryptophan synthase alpha chain: KHC33_05455; tryptophan synthase beta chain: trpB (KHC33_05460).

De novo pyrimidine biosynthesis, glutamine (+ PRPP) => UMP (module M00051, complete in this genome)
Step 1: L-Glutamine <=> Carbamoyl phosphate. 2 ATP + L-Glutamine + HCO3- + H2O <=> 2 ADP + Orthophosphate + L-Glutamate + Carbamoyl phosphate (R00575, EC 6.3.5.5). Catalysed by carbamoyl-phosphate synthase large subunit: KHC33_01425, carB (KHC33_04765); carbamoyl-phosphate synthase small subunit: carA (KHC33_04760).
Step 2: Carbamoyl phosphate <=> N-Carbamoyl-L-aspartate. Carbamoyl phosphate + L-Aspartate <=> Orthophosphate + N-Carbamoyl-L-aspartate (R01397, EC 2.1.3.2). Catalysed by aspartate carbamoyltransferase catalytic subunit: pyrB (KHC33_10355); aspartate carbamoyltransferase regulatory subunit: KHC33_10350.
Step 3: N-Carbamoyl-L-aspartate <=> (S)-Dihydroorotate. (S)-Dihydroorotate + H2O <=> N-Carbamoyl-L-aspartate (R01993, EC 3.5.2.3). Catalysed by dihydroorotase: pyrC (KHC33_11545).
Step 4: (S)-Dihydroorotate <=> Orotate. (S)-Dihydroorotate + NAD+ <=> Orotate + H+ + NADH (R01869, EC 1.3.1.14). Catalysed by dihydroorotate dehydrogenase electron transfer subunit: KHC33_08295; dihydroorotate dehydrogenase (NAD+) catalytic subunit: KHC33_08290.
Step 5: Orotate + 5-Phospho-alpha-D-ribose 1-diphosphate <=> Orotidine 5'-phosphate. Orotidine 5'-phosphate + Diphosphate <=> Orotate + 5-Phospho-alpha-D-ribose 1-diphosphate (R01870, EC 2.4.2.10). Catalysed by orotate phosphoribosyltransferase: KHC33_08585.
Step 6: Orotidine 5'-phosphate <=> UMP. Orotidine 5'-phosphate <=> UMP + CO2 (R00965, EC 4.1.1.23). Catalysed by orotidine-5'-phosphate decarboxylase: pyrF (KHC33_03955).

Pentose bisphosphate pathway (nucleoside degradation), archaea, nucleoside/NMP => 3-PGA/glycerone phosphate (module M00968, complete in this genome)
Step 1: Uridine <=> alpha-D-Ribose 1-phosphate. Reaction R01876. No gene is listed for this step.
Step 2: New starting compound: Guanosine <=> alpha-D-Ribose 1-phosphate. Reaction R02147. No gene is listed for this step.
Step 3: alpha-D-Ribose 1-phosphate <=> D-Ribose 1,5-bisphosphate. Reaction R11535 or R13089. No gene is listed for this step.
Step 4: New starting compound: AMP <=> D-Ribose 1,5-bisphosphate. AMP + Orthophosphate <=> Adenine + D-Ribose 1,5-bisphosphate (R10836, EC 2.4.2.57). Catalysed by AMP phosphorylase: KHC33_15725.
Step 5: New starting compound: CMP <=> D-Ribose 1,5-bisphosphate. CMP + Orthophosphate <=> Cytosine + D-Ribose 1,5-bisphosphate (R10837, EC 2.4.2.57). Catalysed by AMP phosphorylase: KHC33_15725.
Step 6: New starting compound: UMP <=> D-Ribose 1,5-bisphosphate. UMP + Orthophosphate <=> Uracil + D-Ribose 1,5-bisphosphate (R10838, EC 2.4.2.57). Catalysed by AMP phosphorylase: KHC33_15725.
Step 7: D-Ribose 1,5-bisphosphate <=> D-Ribulose 1,5-bisphosphate (R10555, EC 5.3.1.29). Catalysed by ribose 1,5-bisphosphate isomerase: KHC33_16265.
Step 8: D-Ribulose 1,5-bisphosphate <=> 3-Phospho-D-glycerate. D-Ribulose 1,5-bisphosphate + Oxygen <=> 3-Phospho-D-glycerate + 2-Phosphoglycolate (R03140, EC 4.1.1.39). Catalysed by ribulose-bisphosphate carboxylase large chain: KHC33_16270.
Step 9: From the product of step 7: D-Ribulose 1,5-bisphosphate <=> D-Ribulose 1-phosphate. Reaction R13090. No gene is listed for this step.
Step 10: D-Ribulose 1-phosphate <=> Glycerone phosphate. D-Ribulose 1-phosphate <=> Glycerone phosphate + Glycolaldehyde (R12696, EC 4.1.2.17). Catalysed by L-fuculose-phosphate aldolase: KHC33_00860.

Ornithine biosynthesis, glutamate => ornithine (module M00028, complete in this genome)
Step 1: L-Glutamate <=> N-Acetyl-L-glutamate. Acetyl-CoA + L-Glutamate <=> CoA + N-Acetyl-L-glutamate (R00259, EC 2.3.1.1). Catalysed by glutamate N-acetyltransferase / amino-acid N-acetyltransferase: argJ (KHC33_00565).
Step 2: N-Acetyl-L-glutamate <=> N-Acetyl-L-glutamate 5-phosphate. ATP + N-Acetyl-L-glutamate <=> ADP + N-Acetyl-L-glutamate 5-phosphate (R02649, EC 2.7.2.8). Catalysed by acetylglutamate kinase: argB (KHC33_00560).
Step 3: N-Acetyl-L-glutamate 5-phosphate <=> N-Acetyl-L-glutamate 5-semialdehyde. N-Acetyl-L-glutamate 5-semialdehyde + Orthophosphate + NADP+ <=> N-Acetyl-L-glutamate 5-phosphate + NADPH + H+ (R03443, EC 1.2.1.38). Catalysed by N-acetyl-gamma-glutamyl-phosphate reductase: argC (KHC33_00575).
Step 4: N-Acetyl-L-glutamate 5-semialdehyde <=> N-Acetylornithine. N-Acetylornithine + 2-Oxoglutarate <=> N-Acetyl-L-glutamate 5-semialdehyde + L-Glutamate (R02283, EC 2.6.1.11). Catalysed by acetylornithine/N-succinyldiaminopimelate aminotransferase: KHC33_00460.
Step 5: N-Acetylornithine <=> L-Ornithine. N-Acetylornithine + L-Glutamate <=> L-Ornithine + N-Acetyl-L-glutamate (R02282, EC 2.3.1.35). Catalysed by glutamate N-acetyltransferase / amino-acid N-acetyltransferase: argJ.

Pyrimidine ribonucleotide biosynthesis, UMP => UDP/UTP,CDP/CTP (module M00052, complete in this genome)
Step 1: UMP <=> UDP. ATP + UMP <=> ADP + UDP (R00158, EC 2.7.4.22). Catalysed by uridylate kinase: pyrH (KHC33_11685).
Step 2: UDP <=> UTP. ATP + UDP <=> ADP + UTP (R00156, EC 2.7.4.6). Catalysed by nucleoside-diphosphate kinase: ndk (KHC33_06235).
Step 3: UTP <=> CTP. ATP + UTP + Ammonia <=> ADP + Orthophosphate + CTP (R00571, EC 6.3.4.2). Catalysed by CTP synthase: pyrG (KHC33_00470). Alternatively: ATP + UTP + L-Glutamine + H2O <=> ADP + Orthophosphate + CTP + L-Glutamate (R00573, EC 6.3.4.2). Catalysed by CTP synthase: pyrG.
Step 4: CTP <=> CDP. ATP + CDP <=> ADP + CTP (R00570, EC 2.7.4.6). Catalysed by nucleoside-diphosphate kinase: ndk.

Molybdenum cofactor biosynthesis, GTP => molybdenum cofactor (module M00880, complete in this genome)
Step 1: GTP <=> (8S)-3',8-Cyclo-7,8-dihydroguanosine 5'-triphosphate. GTP + S-Adenosyl-L-methionine + Reduced acceptor <=> (8S)-3',8-Cyclo-7,8-dihydroguanosine 5'-triphosphate + 5'-Deoxyadenosine + L-Methionine + Acceptor (R09394, EC 4.1.99.22). Catalysed by GTP 3',8-cyclase: moaA (KHC33_07350).
Step 2: (8S)-3',8-Cyclo-7,8-dihydroguanosine 5'-triphosphate <=> Precursor Z. (8S)-3',8-Cyclo-7,8-dihydroguanosine 5'-triphosphate + H2O <=> Precursor Z + Diphosphate (R11372, EC 4.6.1.17). Catalysed by cyclic pyranopterin monophosphate synthase: moaC (KHC33_16090).
Step 3: Precursor Z <=> Molybdopterin. Precursor Z + 2 Thiocarboxy-[sulfur-carrier protein] <=> Molybdopterin + 2 Sulfur-carrier protein (R09395, EC 2.8.1.12). Catalysed by molybdopterin synthase catalytic subunit: KHC33_11465, KHC33_15460.
Step 4: Molybdopterin <=> Adenylated molybdopterin. ATP + Molybdopterin <=> Diphosphate + Adenylated molybdopterin (R09726, EC 2.7.7.75). Catalysed by molybdopterin adenylyltransferase: KHC33_16975.
Step 5: Adenylated molybdopterin <=> Molybdoenzyme molybdenum cofactor. Adenylated molybdopterin + Molybdate <=> Molybdoenzyme molybdenum cofactor + AMP + H2O (R09735, EC 2.10.1.1). Catalysed by molybdopterin molybdotransferase: KHC33_10050, KHC33_10055, KHC33_11355, KHC33_14215, KHC33_14350, KHC33_14460, KHC33_14575, KHC33_14580, KHC33_14585.

Thiamine biosynthesis, archaea, AIR (+ NAD+) => TMP/TPP (module M00896, complete in this genome)
Step 1: Glycine + NAD+ <=> ADP-5-ethyl-4-methylthiazole-2-carboxylate. NAD+ + Glycine + Hydrogen sulfide <=> Nicotinamide + ADP-5-ethyl-4-methylthiazole-2-carboxylate + 3 H2O (R12026, EC 2.4.2.59). Catalysed by sulfide-dependent adenosine diphosphate thiazole synthase: KHC33_14740.
Step 2: ADP-5-ethyl-4-methylthiazole-2-carboxylate <=> 2-(2-Carboxy-4-methylthiazol-5-yl)ethyl phosphate. Reaction R10711. No gene is listed for this step.
Step 3: New starting compound: Aminoimidazole ribotide <=> 4-Amino-2-methyl-5-(phosphooxymethyl)pyrimidine. Aminoimidazole ribotide + S-Adenosyl-L-methionine <=> 4-Amino-2-methyl-5-(phosphooxymethyl)pyrimidine + 5'-Deoxyadenosine + L-Methionine + Formate + CO (R03472, EC 4.1.99.17). Catalysed by phosphomethylpyrimidine synthase: thiC (KHC33_05880), thiC (KHC33_08355), thiC (KHC33_16930).
Step 4: 4-Amino-2-methyl-5-(phosphooxymethyl)pyrimidine <=> 4-Amino-5-hydroxymethyl-2-methylpyrimidine diphosphate. ATP + 4-Amino-2-methyl-5-(phosphooxymethyl)pyrimidine <=> ADP + 4-Amino-5-hydroxymethyl-2-methylpyrimidine diphosphate (R04509, EC 2.7.4.7). Catalysed by hydroxymethylpyrimidine/phosphomethylpyrimidine kinase: thiD (KHC33_08425).
Step 5: 4-Amino-5-hydroxymethyl-2-methylpyrimidine diphosphate + 2-(2-Carboxy-4-methylthiazol-5-yl)ethyl phosphate <=> Thiamin monophosphate. 4-Amino-5-hydroxymethyl-2-methylpyrimidine diphosphate + 2-(2-Carboxy-4-methylthiazol-5-yl)ethyl phosphate <=> Thiamin monophosphate + Diphosphate + CO2 (R10712, EC 2.5.1.3). Catalysed by thiamine-phosphate pyrophosphorylase: thiE (KHC33_14745); thiamine-phosphate diphosphorylase: KHC33_07330.
Step 6: Thiamin monophosphate <=> Thiamin diphosphate. ATP + Thiamin monophosphate <=> ADP + Thiamin diphosphate (R00617, EC 2.7.4.16). Catalysed by thiamine-monophosphate kinase: thiL (KHC33_03595).

Adenine ribonucleotide biosynthesis, IMP => ADP,ATP (module M00049, complete in this genome)
Step 1: IMP <=> N6-(1,2-Dicarboxyethyl)-AMP. GTP + IMP + L-Aspartate <=> GDP + Orthophosphate + N6-(1,2-Dicarboxyethyl)-AMP (R01135, EC 6.3.4.4). Catalysed by adenylosuccinate synthase: KHC33_16290.
Step 2: N6-(1,2-Dicarboxyethyl)-AMP <=> AMP. N6-(1,2-Dicarboxyethyl)-AMP <=> Fumarate + AMP (R01083, EC 4.3.2.2). Catalysed by adenylosuccinate lyase: KHC33_09495.
Step 3: AMP <=> ADP. ATP + AMP <=> 2 ADP (R00127, EC 2.7.4.3). Catalysed by adenylate kinase: KHC33_15555; adenylate kinase: KHC33_00450.
Step 4: ADP <=> ATP. ATP + NDP <=> ADP + Nucleoside triphosphate (R00331, EC 2.7.4.6). Catalysed by nucleoside-diphosphate kinase: ndk.

Isoleucine biosynthesis, pyruvate => 2-oxobutanoate (module M00535, complete in this genome)
Step 1: Pyruvate <=> (R)-2-Methylmalate. Acetyl-CoA + Pyruvate + H2O <=> (R)-2-Methylmalate + CoA (R07399, EC 2.3.3.21). Catalysed by (R)-citramalate synthase: KHC33_06625.
Step 2: (R)-2-Methylmalate <=> 2-Methylmaleate. (R)-2-Methylmalate <=> 2-Methylmaleate + H2O (R03896, EC 4.2.1.35). Catalysed by 3-isopropylmalate/(R)-2-methylmalate dehydratase large subunit: KHC33_15780; 3-isopropylmalate/(R)-2-methylmalate dehydratase small subunit: KHC33_15775.
Step 3: 2-Methylmaleate <=> D-erythro-3-Methylmalate. 2-Methylmaleate + H2O <=> D-erythro-3-Methylmalate (R03898, EC 4.2.1.35). Catalysed by 3-isopropylmalate/(R)-2-methylmalate dehydratase large subunit: KHC33_15780; 3-isopropylmalate/(R)-2-methylmalate dehydratase small subunit: KHC33_15775.
Step 4: D-erythro-3-Methylmalate <=> 2-Oxobutanoate. 2-Oxobutanoate + CO2 + NADH + H+ <=> D-erythro-3-Methylmalate + NAD+ (R00994, EC 1.1.1.85). Catalysed by 3-isopropylmalate dehydrogenase: KHC33_15770.

Leucine biosynthesis, 2-oxoisovalerate => 2-oxoisocaproate (module M00432, complete in this genome)
Step 1: 3-Methyl-2-oxobutanoic acid + Acetyl-CoA <=> alpha-Isopropylmalate. alpha-Isopropylmalate + CoA <=> Acetyl-CoA + 3-Methyl-2-oxobutanoic acid + H2O (R01213, EC 2.3.3.13). Catalysed by 2-isopropylmalate synthase: KHC33_15785.
Step 2: alpha-Isopropylmalate => (2R,3S)-3-Isopropylmalate. alpha-Isopropylmalate <=> 2-Isopropylmaleate + H2O (R03968, EC 4.2.1.33). Catalysed by 3-isopropylmalate/(R)-2-methylmalate dehydratase large subunit: KHC33_15780; 3-isopropylmalate/(R)-2-methylmalate dehydratase small subunit: KHC33_15775. Then: (2R,3S)-3-Isopropylmalate <=> 2-Isopropylmaleate + H2O (R04001, EC 4.2.1.33). Catalysed by 3-isopropylmalate/(R)-2-methylmalate dehydratase large subunit: KHC33_15780; 3-isopropylmalate/(R)-2-methylmalate dehydratase small subunit: KHC33_15775.
